One subsystem of Limosilactobacillus_mucosae_MAG_02_testmultiplegenomes (TheMEMOLab/SalmonMicrobialGenomeAtlas_SMGA), a genome-scale metabolic model of Limosilactobacillus mucosae: 4 reactions and 5 genes.
The model file names no subsystems; reactions are grouped by the subsystem or pathway that their identifiers have in BiGG, VMH, KEGG or MetaCyc, so a group may be only a fragment of its pathway.

- UDPglucose <=> UDPgalactose in the cytosol. UDP glucose 4 epimerase (EC 5.1.3.2), encoded by Limosilactobacillus_mucosae_MAG_02__testmultiplegenomes.RAST.CDS.1181.
- H2O + Sucrose => D-Glucose + D-Fructose in the cytosol. sucrose glucohydrolase (EC 3.2.1.10, 3.2.1.20, 3.2.1.48), encoded by Limosilactobacillus_mucosae_MAG_02__testmultiplegenomes.RAST.CDS.433.
- H2O + Raffinose => D-Fructose + Melibiose in the cytosol. Raffinose fructohydrolase (EC 3.2.1.26), encoded by Limosilactobacillus_mucosae_MAG_02__testmultiplegenomes.RAST.CDS.56.
- Galactitol + nprsphis <=> Galactitol 1-phosphate + phis in the cytosol. Protein Npai phosphohistidine sugar Npai phosphotransferase (EC 2.7.1.69), encoded by Limosilactobacillus_mucosae_MAG_02__testmultiplegenomes.RAST.CDS.278 or Limosilactobacillus_mucosae_MAG_02__testmultiplegenomes.RAST.CDS.279.

Subsystem: Galactose metabolism